Cardiolipin Biosynthesis CL(i-14:0/21:0/a-21:0/i-24:0) (SMP0339583)

Organism: Mus musculus
Category: Metabolite Pathway / Metabolic

Summary
Cardiolipin (CL) is an important component of the inner mitochondrial membrane where it constitutes about 20% of the total lipid composition. It is essential for the optimal function of numerous enzymes that are involved in mitochondrial energy metabolism (Wikipedia). Cardiolipin biosynthesis occurs mainly in the mitochondria, but there also exists an alternative synthesis route for CDP-diacylglycerol that takes place in the endoplasmic reticulum. This second route may supplement this pathway. All membrane-localized enzymes are coloured dark green in the image. First, dihydroxyacetone phosphate (or glycerone phosphate) from glycolysis is used by the cytosolic enzyme glycerol-3-phosphate dehydrogenase [NAD(+)] to synthesize sn-glycerol 3-phosphate. Second, the mitochondrial outer membrane enzyme glycerol-3-phosphate acyltransferase esterifies an acyl-group to the sn-1 position of sn-glycerol 3-phosphate to form 1-acyl-sn-glycerol 3-phosphate (lysophosphatidic acid or LPA). Third, the enzyme 1-acyl-sn-glycerol-3-phosphate acyltransferase converts LPA into phosphatidic acid (PA or 1,2-diacyl-sn-glycerol 3-phosphate) by esterifying an acyl-group to the sn-2 position of the glycerol backbone. PA is then transferred to the inner mitochondrial membrane to continue cardiolipin synthesis. Fourth, magnesium-dependent phosphatidate cytidylyltransferase catalyzes the conversion of PA into CDP-diacylglycerol. Fifth, CDP-diacylglycerol--glycerol-3-phosphate 3-phosphatidyltransferase synthesizes phosphatidylglycerophosphate (PGP). Sixth, phosphatidylglycerophosphatase and protein-tyrosine phosphatase dephosphorylates PGP to form phosphatidylglycerol (PG). Last, cardiolipin synthase catalyzes the synthesis of cardiolipin by transferring a phosphatidyl group from a second CDP-diacylglycerol to PG. It requires a divalent metal cation cofactor.

References
PMID 3027100, PMID 3755721, PMID 3015943, PMID 1721057, PMID 16682971, PMID 16141072